A KEGG organism pathway
Organism: Burkholderia cenocepacia DDS 22E-1 (Prokaryotes > Bacteria > Betaproteobacteria > Burkholderia) (part 5 of 10)
Derived from the reference map by orthology, which does not show that the pathway is active here.

Reaction sequence 79 (genes listed for only part of it):
7. 2,3,2'3'-Tetrakis(3-hydroxytetradecanoyl)-D-glucosaminyl-1,6-beta-D-glucosamine 1,4'-bisphosphate <=> 3-Deoxy-D-manno-octulosonyl-lipid IV(A). 2,3,2'3'-Tetrakis(3-hydroxytetradecanoyl)-D-glucosaminyl-1,6-beta-D-glucosamine 1,4'-bisphosphate + CMP-3-deoxy-D-manno-octulosonate <=> 3-Deoxy-D-manno-octulosonyl-lipid IV(A) + CMP (R04658, EC 2.4.99.12). Catalysed by 3-deoxy-D-manno-octulosonic-acid transferase: DM39_709.
8. 3-Deoxy-D-manno-octulosonyl-lipid IV(A) <=> KDO2-lipid IVA. 3-Deoxy-D-manno-octulosonyl-lipid IV(A) + CMP-3-deoxy-D-manno-octulosonate <=> KDO2-lipid IVA + CMP (R05074, EC 2.4.99.13). Catalysed by 3-deoxy-D-manno-octulosonic-acid transferase: DM39_709.
9. KDO2-lipid IVA <=> Lauroyl-KDO2-lipid IV(A). Dodecanoyl-[acyl-carrier protein] + KDO2-lipid IVA <=> Lauroyl-KDO2-lipid IV(A) + Acyl-carrier protein (R05146, EC 2.3.1.241). Catalysed by Kdo2-lipid IVA lauroyltransferase/acyltransferase: DM39_3176.
10. Lauroyl-KDO2-lipid IV(A) <=> KDO2-lipid A. Reaction R05075. No gene is listed for this step.

Reaction sequence 80 (genes listed for only part of it):
1. L-Aspartate <=> 4-Phospho-L-aspartate. Reaction R00480 (DM39_2150), as in step 1 of reaction sequence 10.
2. 4-Phospho-L-aspartate <=> L-Aspartate 4-semialdehyde. Reaction R02291 (asd), as in step 2 of reaction sequence 10.
3. L-Aspartate 4-semialdehyde <=> L-Homoserine. Reaction R01773 (DM39_1816), as in step 3 of reaction sequence 28. Alternatively: Reaction R01775 (DM39_1816), as in step 3 of reaction sequence 28.
4. L-Homoserine <=> O-Succinyl-L-homoserine. Succinyl-CoA + L-Homoserine <=> CoA + O-Succinyl-L-homoserine (R01777, EC 2.3.1.46). Catalysed by homoserine O-acetyltransferase/O-succinyltransferase: metX (DM39_3198).
5. O-Succinyl-L-homoserine <=> L-Cystathionine. Reaction R03260. No gene is listed for this step.
6. From the product of step 3: L-Homoserine <=> O-Phospho-L-homoserine. Reaction R01771 (thrB), as in step 4 of reaction sequence 28.
7. O-Phospho-L-homoserine <=> L-Cystathionine. Reaction R13363. No gene is listed for this step.
8. L-Cystathionine <=> L-Homocysteine. L-Cystathionine + H2O <=> L-Homocysteine + Ammonia + Pyruvate (R01286, EC 4.4.1.13). Catalysed by cysteine-S-conjugate beta-lyase: metC (DM39_1741), metC (DM39_5729).
9. L-Homocysteine <=> L-Methionine. 5-Methyltetrahydrofolate + L-Homocysteine <=> Tetrahydrofolate + L-Methionine (R00946, EC 2.1.1.13). Catalysed by 5-methyltetrahydrofolate--homocysteine methyltransferase: DM39_3004, metH (DM39_3005). Alternatively: 5-Methyltetrahydropteroyltri-L-glutamate + L-Homocysteine <=> Tetrahydropteroyltri-L-glutamate + L-Methionine (R04405, EC 2.1.1.14). Catalysed by 5-methyltetrahydropteroyltriglutamate--homocysteine methyltransferase: metE (DM39_5358).

Reaction sequence 81 (genes listed for only part of it):
1. GTP <=> 2,5-Diamino-6-(5-phospho-D-ribosylamino)pyrimidin-4(3H)-one. GTP + 4 H2O <=> Formate + 2,5-Diamino-6-(5-phospho-D-ribosylamino)pyrimidin-4(3H)-one + 2 Orthophosphate (R00425, EC 3.5.4.25). Catalysed by GTP cyclohydrolase II: ribA (DM39_5936); 3,4-dihydroxy 2-butanone 4-phosphate synthase / GTP cyclohydrolase II: ribB (DM39_3484), ribA (DM39_4254), ribB (DM39_780).
2. 2,5-Diamino-6-(5-phospho-D-ribosylamino)pyrimidin-4(3H)-one <=> 5-Amino-6-(5'-phosphoribosylamino)uracil. 2,5-Diamino-6-(5-phospho-D-ribosylamino)pyrimidin-4(3H)-one + H2O <=> 5-Amino-6-(5'-phosphoribosylamino)uracil + Ammonia (R03459, EC 3.5.4.26). Catalysed by diaminohydroxyphosphoribosylaminopyrimidine deaminase / 5-amino-6-(5-phosphoribosylamino)uracil reductase: ribD (DM39_785).
3. 5-Amino-6-(5'-phosphoribosylamino)uracil <=> 5-Amino-6-(5'-phospho-D-ribitylamino)uracil. 5-Amino-6-(5'-phospho-D-ribitylamino)uracil + NADP+ <=> 5-Amino-6-(5'-phosphoribosylamino)uracil + NADPH + H+ (R03458, EC 1.1.1.193). Catalysed by diaminohydroxyphosphoribosylaminopyrimidine deaminase / 5-amino-6-(5-phosphoribosylamino)uracil reductase: ribD.
4. 5-Amino-6-(5'-phospho-D-ribitylamino)uracil <=> 5-Amino-6-(1-D-ribitylamino)uracil. Reaction R07280. No gene is listed for this step.
5. New starting compound: D-Ribulose 5-phosphate <=> L-3,4-Dihydroxybutan-2-one 4-phosphate. D-Ribulose 5-phosphate <=> L-3,4-Dihydroxybutan-2-one 4-phosphate + Formate (R07281, EC 4.1.99.12). Catalysed by 3,4-dihydroxy 2-butanone 4-phosphate synthase: ribB (DM39_2779); 3,4-dihydroxy 2-butanone 4-phosphate synthase / GTP cyclohydrolase II: ribB, ribA.
6. 5-Amino-6-(1-D-ribitylamino)uracil + L-3,4-Dihydroxybutan-2-one 4-phosphate <=> 6,7-Dimethyl-8-(D-ribityl)lumazine. 5-Amino-6-(1-D-ribitylamino)uracil + L-3,4-Dihydroxybutan-2-one 4-phosphate <=> 6,7-Dimethyl-8-(D-ribityl)lumazine + 2 H2O + Orthophosphate (R04457, EC 2.5.1.78). Catalysed by 6,7-dimethyl-8-ribityllumazine synthase: ribH (DM39_779).
7. 6,7-Dimethyl-8-(D-ribityl)lumazine <=> Riboflavin. 2 6,7-Dimethyl-8-(D-ribityl)lumazine <=> Riboflavin + 5-Amino-6-(1-D-ribitylamino)uracil (R00066, EC 2.5.1.9). Catalysed by riboflavin synthase: ribE (DM39_784).
8. Riboflavin <=> FMN. ATP + Riboflavin <=> ADP + FMN (R00549, EC 2.7.1.26). Catalysed by riboflavin kinase / FMN adenylyltransferase: ribF (DM39_2597).
9. FMN <=> FAD. ATP + FMN <=> Diphosphate + FAD (R00161, EC 2.7.7.2). Catalysed by riboflavin kinase / FMN adenylyltransferase: ribF.

Reaction sequence 82 (genes listed for only part of it):
1. D-Glyceraldehyde 3-phosphate + Pyruvate <=> 1-Deoxy-D-xylulose 5-phosphate. Pyruvate + D-Glyceraldehyde 3-phosphate <=> 1-Deoxy-D-xylulose 5-phosphate + CO2 (R05636, EC 2.2.1.7). Catalysed by 1-deoxy-D-xylulose-5-phosphate synthase: dxs (DM39_4269).
2. 1-Deoxy-D-xylulose 5-phosphate <=> 2-C-Methyl-D-erythritol 4-phosphate. 2-C-Methyl-D-erythritol 4-phosphate + NADP+ <=> 1-Deoxy-D-xylulose 5-phosphate + NADPH + H+ (R05688, EC 1.1.1.267). Catalysed by 1-deoxy-D-xylulose-5-phosphate reductoisomerase: dxr (DM39_2076).
3. 2-C-Methyl-D-erythritol 4-phosphate <=> 4-(Cytidine 5'-diphospho)-2-C-methyl-D-erythritol. 2-C-Methyl-D-erythritol 4-phosphate + CTP <=> 4-(Cytidine 5'-diphospho)-2-C-methyl-D-erythritol + Diphosphate (R05633, EC 2.7.7.60). Catalysed by 2-C-methyl-D-erythritol 4-phosphate cytidylyltransferase: ispD (DM39_1914).
4. 4-(Cytidine 5'-diphospho)-2-C-methyl-D-erythritol <=> 2-Phospho-4-(cytidine 5'-diphospho)-2-C-methyl-D-erythritol. 4-(Cytidine 5'-diphospho)-2-C-methyl-D-erythritol + ATP <=> 2-Phospho-4-(cytidine 5'-diphospho)-2-C-methyl-D-erythritol + ADP (R05634, EC 2.7.1.148). Catalysed by 4-diphosphocytidyl-2-C-methyl-D-erythritol kinase: ispE (DM39_2893).
5. 2-Phospho-4-(cytidine 5'-diphospho)-2-C-methyl-D-erythritol <=> 2-C-Methyl-D-erythritol 2,4-cyclodiphosphate. 2-Phospho-4-(cytidine 5'-diphospho)-2-C-methyl-D-erythritol <=> 2-C-Methyl-D-erythritol 2,4-cyclodiphosphate + CMP (R05637, EC 4.6.1.12). Catalysed by 2-C-methyl-D-erythritol 2,4-cyclodiphosphate synthase: ispF (DM39_1913).
6. 2-C-Methyl-D-erythritol 2,4-cyclodiphosphate <=> 1-Hydroxy-2-methyl-2-butenyl 4-diphosphate. 2-C-Methyl-D-erythritol 2,4-cyclodiphosphate + 2 Reduced ferredoxin <=> 1-Hydroxy-2-methyl-2-butenyl 4-diphosphate + H2O + 2 Oxidized ferredoxin (R08689, EC 1.17.7.1). Catalysed by (E)-4-hydroxy-3-methylbut-2-enyl-diphosphate synthase: ispG (DM39_1774). Alternatively: 1-Hydroxy-2-methyl-2-butenyl 4-diphosphate + H2O + Oxidized flavodoxin <=> 2-C-Methyl-D-erythritol 2,4-cyclodiphosphate + Reduced flavodoxin (R10859, EC 1.17.7.3). Catalysed by (E)-4-hydroxy-3-methylbut-2-enyl-diphosphate synthase: ispG.
7. 1-Hydroxy-2-methyl-2-butenyl 4-diphosphate <=> Isopentenyl diphosphate. 1-Hydroxy-2-methyl-2-butenyl 4-diphosphate + 2 Reduced ferredoxin + 2 H+ <=> Isopentenyl diphosphate + 2 Oxidized ferredoxin + H2O (R05884, EC 1.17.7.4). Catalysed by 4-hydroxy-3-methylbut-2-en-1-yl diphosphate reductase: ispH (DM39_2585), ispH (DM39_5143).
8. Isopentenyl diphosphate <=> Dimethylallyl diphosphate. Reaction R01123. No gene is listed for this step.

Reaction sequence 83 (genes listed for only part of it):
1. L-Tryptophan <=> L-Formylkynurenine. L-Tryptophan + Oxygen <=> L-Formylkynurenine (R00678, EC 1.13.11.11). Catalysed by tryptophan 2,3-dioxygenase: kynA (DM39_2663), kynA (DM39_4553).
2. L-Formylkynurenine <=> L-Kynurenine. L-Formylkynurenine + H2O <=> Formate + L-Kynurenine (R01959, EC 3.5.1.9). Catalysed by arylformamidase: DM39_4555, DM39_5135; arylformamidase: kynB (DM39_2661).
3. L-Kynurenine <=> 3-Hydroxy-L-kynurenine. L-Kynurenine + Oxygen + NADPH + H+ <=> 3-Hydroxy-L-kynurenine + NADP+ + H2O (R01960, EC 1.14.13.9). Catalysed by kynurenine 3-monooxygenase: kmo (DM39_4554).
4. 3-Hydroxy-L-kynurenine <=> 3-Hydroxyanthranilate. 3-Hydroxy-L-kynurenine + H2O <=> 3-Hydroxyanthranilate + L-Alanine (R02668, EC 3.7.1.3). Catalysed by kynureninase: kynU (DM39_2662).
5. 3-Hydroxyanthranilate <=> 2-Amino-3-carboxymuconate semialdehyde. Reaction R02665. No gene is listed for this step.
6. 2-Amino-3-carboxymuconate semialdehyde <=> Quinolinate. Quinolinate + H2O <=> 2-Amino-3-carboxymuconate semialdehyde (R04293). Non-enzymatic.
7. Quinolinate <=> Nicotinate D-ribonucleotide. Reaction R03348 (nadC), as in step 3 of reaction sequence 18.
8. Nicotinate D-ribonucleotide <=> Deamino-NAD+. Reaction R03005 (DM39_2398, DM39_5718), as in step 4 of reaction sequence 18.
9. Deamino-NAD+ <=> NAD+. Reaction R00189 (nadE), as in step 5 of reaction sequence 18. Alternatively: Reaction R00257 (nadE), as in step 5 of reaction sequence 18.

Reaction sequence 84 (genes listed for only part of it):
1. Malonyl-[acyl-carrier protein] <=> Malonyl-[acp] methyl ester. S-Adenosyl-L-methionine + Malonyl-[acyl-carrier protein] <=> S-Adenosyl-L-homocysteine + Malonyl-[acp] methyl ester (R09543, EC 2.1.1.197). Catalysed by malonyl-CoA O-methyltransferase: DM39_2940.
2. Malonyl-[acp] methyl ester <=> 3-Ketoglutaryl-[acp] methyl ester. Malonyl-[acp] methyl ester + Malonyl-[acyl-carrier protein] <=> 3-Ketoglutaryl-[acp] methyl ester + CO2 + Acyl-carrier protein (R10115, EC 2.3.1.179, 2.3.1.41). Catalysed by 3-oxoacyl-[acyl-carrier-protein] synthase I: DM39_2858; 3-oxoacyl-[acyl-carrier-protein] synthase II: fabF.
3. 3-Ketoglutaryl-[acp] methyl ester <=> 3-Hydroxyglutaryl-[acp] methyl ester. 3-Ketoglutaryl-[acp] methyl ester + NADPH + H+ <=> 3-Hydroxyglutaryl-[acp] methyl ester + NADP+ (R10116, EC 1.1.1.100). Catalysed by 3-oxoacyl-[acyl-carrier protein] reductase: DM39_1312, DM39_2393, DM39_2506, DM39_2850, DM39_4517, DM39_5777, DM39_5816, DM39_6228, DM39_6438, fabG.
4. 3-Hydroxyglutaryl-[acp] methyl ester <=> Enoylglutaryl-[acp] methyl ester. 3-Hydroxyglutaryl-[acp] methyl ester <=> Enoylglutaryl-[acp] methyl ester + H2O (R10117, EC 4.2.1.59). Catalysed by 3-hydroxyacyl-[acyl-carrier-protein] dehydratase: fabZ.
5. Enoylglutaryl-[acp] methyl ester <=> Glutaryl-[acp] methyl ester. Reaction R10118. No gene is listed for this step.
6. Glutaryl-[acp] methyl ester <=> 3-Ketopimeloyl-[acp] methyl ester. Glutaryl-[acp] methyl ester + Malonyl-[acyl-carrier protein] <=> 3-Ketopimeloyl-[acp] methyl ester + CO2 + Acyl-carrier protein (R10119, EC 2.3.1.179, 2.3.1.41). Catalysed by 3-oxoacyl-[acyl-carrier-protein] synthase I: DM39_2858; 3-oxoacyl-[acyl-carrier-protein] synthase II: fabF.
7. 3-Ketopimeloyl-[acp] methyl ester <=> 3-Hydroxypimeloyl-[acp] methyl ester. 3-Ketopimeloyl-[acp] methyl ester + NADPH + H+ <=> 3-Hydroxypimeloyl-[acp] methyl ester + NADP+ (R10120, EC 1.1.1.100). Catalysed by 3-oxoacyl-[acyl-carrier protein] reductase: DM39_1312, DM39_2393, DM39_2506, DM39_2850, DM39_4517, DM39_5777, DM39_5816, DM39_6228, DM39_6438, fabG.
8. 3-Hydroxypimeloyl-[acp] methyl ester <=> Enoylpimeloyl-[acp] methyl ester. 3-Hydroxypimeloyl-[acp] methyl ester <=> Enoylpimeloyl-[acp] methyl ester + H2O (R10121, EC 4.2.1.59). Catalysed by 3-hydroxyacyl-[acyl-carrier-protein] dehydratase: fabZ.
9. Enoylpimeloyl-[acp] methyl ester <=> Pimeloyl-[acyl-carrier protein] methyl ester. Reaction R10122. No gene is listed for this step.
10. Pimeloyl-[acyl-carrier protein] methyl ester <=> Pimeloyl-[acyl-carrier protein]. Reaction R09725. No gene is listed for this step.

Reaction sequence 85 (genes listed for only part of it):
1. Phenylacetic acid <=> Phenylacetyl-CoA. ATP + Phenylacetic acid + CoA <=> AMP + Diphosphate + Phenylacetyl-CoA (R02539, EC 6.2.1.30). Catalysed by phenylacetate-CoA ligase: paaF (DM39_348), paaF (DM39_6118).
2. Phenylacetyl-CoA <=> 2-(1,2-Epoxy-1,2-dihydrophenyl)acetyl-CoA. Phenylacetyl-CoA + Oxygen + NADPH + H+ <=> 2-(1,2-Epoxy-1,2-dihydrophenyl)acetyl-CoA + H2O + NADP+ (R09838, EC 1.14.13.149). Catalysed by ring-1,2-phenylacetyl-CoA epoxidase subunit PaaA: DM39_135; ring-1,2-phenylacetyl-CoA epoxidase subunit PaaB: DM39_134; ring-1,2-phenylacetyl-CoA epoxidase subunit PaaC: DM39_133; ring-1,2-phenylacetyl-CoA epoxidase subunit PaaD: paaJ (DM39_132); ring-1,2-phenylacetyl-CoA epoxidase subunit PaaE: DM39_131.
3. 2-(1,2-Epoxy-1,2-dihydrophenyl)acetyl-CoA <=> 2-Oxepin-2(3H)-ylideneacetyl-CoA (R09837, EC 5.3.3.18). Catalysed by 2-(1,2-epoxy-1,2-dihydrophenyl)acetyl-CoA isomerase: paaB (DM39_350), DM39_3817, DM39_4158.
4. 2-Oxepin-2(3H)-ylideneacetyl-CoA <=> 3-Oxo-5,6-dehydrosuberyl-CoA semialdehyde. Reaction R09836. No gene is listed for this step.
5. 3-Oxo-5,6-dehydrosuberyl-CoA semialdehyde <=> 3-Oxo-5,6-dehydrosuberyl-CoA. Reaction R09820. No gene is listed for this step.
6. 3-Oxo-5,6-dehydrosuberyl-CoA <=> 5-Carboxy-2-pentenoyl-CoA. 3-Oxo-5,6-dehydrosuberyl-CoA + CoA <=> 5-Carboxy-2-pentenoyl-CoA + Acetyl-CoA (R09839, EC 2.3.1.223). Catalysed by 2-(1,2-epoxy-1,2-dihydrophenyl)acetyl-CoA isomerase: paaB, DM39_3817, DM39_4158.
7. 5-Carboxy-2-pentenoyl-CoA <=> (3S)-3-Hydroxyadipyl-CoA. 5-Carboxy-2-pentenoyl-CoA + H2O <=> (3S)-3-Hydroxyadipyl-CoA (R06942, EC 4.2.1.17). Catalysed by enoyl-CoA hydratase: DM39_353.
8. (3S)-3-Hydroxyadipyl-CoA <=> 3-Oxoadipyl-CoA. (3S)-3-Hydroxyadipyl-CoA + NAD+ <=> 3-Oxoadipyl-CoA + NADH + H+ (R06941, EC 1.1.1.157). Catalysed by 3-hydroxybutyryl-CoA dehydrogenase: DM39_4159, DM39_4501, DM39_6117, DM39_6906.
9. 3-Oxoadipyl-CoA <=> Succinyl-CoA. Succinyl-CoA + Acetyl-CoA <=> CoA + 3-Oxoadipyl-CoA (R00829, EC 2.3.1.16). Catalysed by acetyl-CoA acyltransferase: DM39_2810.

Reaction sequence 86 (genes listed for only part of it):
1. Glycine <=> L-Serine. Reaction R00945 (DM39_4973, glyA2, DM39_614), as in step 4 of reaction sequence 22.
2. L-Serine <=> Hydroxypyruvate. Reaction R00588. No gene is listed for this step.
3. Hydroxypyruvate <=> D-Glycerate. D-Glycerate + NAD+ <=> Hydroxypyruvate + NADH + H+ (R01388, EC 1.1.1.81). Catalysed by glyoxylate/hydroxypyruvate/2-ketogluconate reductase: ghrB (DM39_1697), DM39_942; glyoxylate/hydroxypyruvate reductase: DM39_3054.
4. D-Glycerate <=> 2-Phospho-D-glycerate. D-Glycerate + ATP <=> 2-Phospho-D-glycerate + ADP (R08572, EC 2.7.1.165). Catalysed by glycerate 2-kinase: DM39_1896; glycerate 2-kinase: DM39_5586.
5. 2-Phospho-D-glycerate <=> Phosphoenolpyruvate. Reaction R00658 (eno), as in step 2 of reaction sequence 15.
6. Phosphoenolpyruvate <=> Oxaloacetate. Reaction R00345 (DM39_2511), as in step 3 of reaction sequence 77.
7. Oxaloacetate <=> (S)-Malate. Reaction R00342 (mdh), as in step 10 of reaction sequence 4.
8. (S)-Malate <=> L-Malyl-CoA. Reaction R01256. No gene is listed for this step.
9. L-Malyl-CoA <=> Glyoxylate. Reaction R00473. No gene is listed for this step.
10. Glyoxylate <=> Glycine. Reaction R00588. No gene is listed for this step.

Reaction sequence 87:
1. L-Glutamine <=> Carbamoyl phosphate. 2 ATP + L-Glutamine + HCO3- + H2O <=> 2 ADP + Orthophosphate + L-Glutamate + Carbamoyl phosphate (R00575, EC 6.3.5.5). Catalysed by carbamoyl-phosphate synthase large subunit: carB (DM39_1169); carbamoyl-phosphate synthase small subunit: carA (DM39_1167).
2. Carbamoyl phosphate <=> N-Carbamoyl-L-aspartate. Carbamoyl phosphate + L-Aspartate <=> Orthophosphate + N-Carbamoyl-L-aspartate (R01397, EC 2.1.3.2). Catalysed by aspartate carbamoyltransferase catalytic subunit: pyrB (DM39_5810), pyrB (DM39_678).
3. N-Carbamoyl-L-aspartate <=> (S)-Dihydroorotate. (S)-Dihydroorotate + H2O <=> N-Carbamoyl-L-aspartate (R01993, EC 3.5.2.3). Catalysed by dihydroorotase: pyrC (DM39_484), pyrC (DM39_5310), pyrC (DM39_679).
4. (S)-Dihydroorotate <=> Orotate. (S)-Dihydroorotate + Quinone <=> Orotate + Hydroquinone (R01868, EC 1.3.5.2). Catalysed by dihydroorotate dehydrogenase: pyrD (DM39_1457).
5. Orotate + 5-Phospho-alpha-D-ribose 1-diphosphate <=> Orotidine 5'-phosphate. Orotidine 5'-phosphate + Diphosphate <=> Orotate + 5-Phospho-alpha-D-ribose 1-diphosphate (R01870, EC 2.4.2.10). Catalysed by orotate phosphoribosyltransferase: pyrE (DM39_122).
6. Orotidine 5'-phosphate <=> UMP. Orotidine 5'-phosphate <=> UMP + CO2 (R00965, EC 4.1.1.23). Catalysed by orotidine-5'-phosphate decarboxylase: pyrF (DM39_438).

Reaction sequence 88 (genes listed for only part of it):
1. trans-Cinnamate <=> cis-3-(3-Carboxyethenyl)-3,5-cyclohexadiene-1,2-diol. trans-Cinnamate + Oxygen + NADH + H+ <=> cis-3-(3-Carboxyethenyl)-3,5-cyclohexadiene-1,2-diol + NAD+ (R06783, EC 1.14.12.19). Catalysed by 3-phenylpropionate/trans-cinnamate dioxygenase ferredoxin reductase component: DM39_2770, DM39_4068, DM39_5968; 3-phenylpropionate/trans-cinnamate dioxygenase ferredoxin component: DM39_2771, DM39_5956.
2. cis-3-(3-Carboxyethenyl)-3,5-cyclohexadiene-1,2-diol <=> trans-2,3-Dihydroxycinnamate. Reaction R06785. No gene is listed for this step.
3. From the substrate of step 1: trans-Cinnamate <=> trans-3-Hydroxycinnamate. Reaction R06781. No gene is listed for this step.
4. trans-3-Hydroxycinnamate <=> trans-2,3-Dihydroxycinnamate. trans-3-Hydroxycinnamate + Oxygen + NADH + H+ <=> trans-2,3-Dihydroxycinnamate + H2O + NAD+ (R06787, EC 1.14.13.127). Catalysed by 3-(3-hydroxy-phenyl)propionate hydroxylase: DM39_4116, DM39_4971, DM39_628, DM39_6548, DM39_846.
5. trans-2,3-Dihydroxycinnamate <=> 2-Hydroxy-6-ketononatrienedioate. Reaction R06788. No gene is listed for this step.
6. 2-Hydroxy-6-ketononatrienedioate <=> 2-Hydroxy-2,4-pentadienoate. 2-Hydroxy-6-ketononatrienedioate + H2O <=> 2-Hydroxy-2,4-pentadienoate + Fumarate (R06789, EC 3.7.1.14). Catalysed by 2-hydroxy-6-oxonona-2,4-dienedioate hydrolase: DM39_2004, bphD (DM39_4969).
7. 2-Hydroxy-2,4-pentadienoate <=> 4-Hydroxy-2-oxopentanoate. Reaction R02601 (mhpD, dmpE), as in step 5 of reaction sequence 3.
8. 4-Hydroxy-2-oxopentanoate <=> Acetaldehyde. Reaction R00750 (dmpG), as in step 6 of reaction sequence 3.
9. Acetaldehyde <=> Acetyl-CoA. Reaction R00228 (DM39_1992, DM39_4967, DM39_3382, DM39_4833), as in step 7 of reaction sequence 3.

Reaction sequence 89 (genes listed for only part of it):
1. p-Xylene <=> 4-Methylbenzyl alcohol. Reaction R05288. No gene is listed for this step.
2. 4-Methylbenzyl alcohol <=> p-Tolualdehyde. 4-Methylbenzyl alcohol + NAD+ <=> p-Tolualdehyde + NADH + H+ (R05282, EC 1.1.1.90). Catalysed by aryl-alcohol dehydrogenase: xylB (DM39_5086).
3. p-Tolualdehyde <=> Toluate. p-Tolualdehyde + NADP+ + H2O <=> Toluate + NADPH + H+ (R05289, EC 1.2.1.28). Catalysed by benzaldehyde dehydrogenase (NAD): DM39_2666, xylC (DM39_5087).
4. New starting compound: o-Xylene <=> 2-Methylbenzyl alcohol. Reaction R05442. No gene is listed for this step.
5. 2-Methylbenzyl alcohol <=> 2-Methylbenzaldehyde. 2-Methylbenzyl alcohol + NAD+ <=> 2-Methylbenzaldehyde + NADH + H+ (R05348, EC 1.1.1.90). Catalysed by aryl-alcohol dehydrogenase: xylB.
6. 2-Methylbenzaldehyde <=> o-Toluate. 2-Methylbenzaldehyde + NADP+ + H2O <=> o-Toluate + NADPH + H+ (R05663, EC 1.2.1.28). Catalysed by benzaldehyde dehydrogenase (NAD): DM39_2666, xylC.
7. New starting compound: m-Xylene <=> 3-Methylbenzyl alcohol. Reaction R05443. No gene is listed for this step.
8. 3-Methylbenzyl alcohol <=> 3-Methylbenzaldehyde. 3-Methylbenzyl alcohol + NAD+ <=> 3-Methylbenzaldehyde + NADH + H+ (R05347, EC 1.1.1.90). Catalysed by aryl-alcohol dehydrogenase: xylB.
9. 3-Methylbenzaldehyde <=> m-Methylbenzoate. 3-Methylbenzaldehyde + NADP+ + H2O <=> m-Methylbenzoate + NADPH + H+ (R05664, EC 1.2.1.28). Catalysed by benzaldehyde dehydrogenase (NAD): DM39_2666, xylC.

Reaction sequence 90 (genes listed for only part of it):
1. L-Lysine <=> D-Lysine (R00460, EC 5.1.1.10). Catalysed by amino-acid racemase: DM39_2216.
2. D-Lysine <=> 6-Amino-2-oxohexanoate (R13034). Catalysed by D-lysine oxidase: DM39_5579, DM39_659.
3. 6-Amino-2-oxohexanoate <=> Delta1-Piperideine-2-carboxylate. 6-Amino-2-oxohexanoate <=> Delta1-Piperideine-2-carboxylate + H2O (R04175). Non-enzymatic.
4. Delta1-Piperideine-2-carboxylate <=> L-Pipecolate. L-Pipecolate + NADP+ <=> Delta1-Piperideine-2-carboxylate + NADPH + H+ (R02203, EC 1.5.1.1, 1.5.1.21). Catalysed by delta1-piperideine-2-carboxylate reductase: DM39_3738; 1-piperideine-2-carboxylate/1-pyrroline-2-carboxylate reductase [NAD(P)H]: DM39_3532.
5. L-Pipecolate <=> (S)-2,3,4,5-Tetrahydropyridine-2-carboxylate. Reaction R08414. No gene is listed for this step.
6. (S)-2,3,4,5-Tetrahydropyridine-2-carboxylate <=> L-2-Aminoadipate 6-semialdehyde. Reaction R02317. No gene is listed for this step.
7. L-2-Aminoadipate 6-semialdehyde <=> L-2-Aminoadipate (R13037). Catalysed by L-aminoadipate-semialdehyde dehydrogenase: DM39_5375.
8. L-2-Aminoadipate <=> 2-Oxoadipate. L-2-Aminoadipate + 2-Oxoglutarate <=> 2-Oxoadipate + L-Glutamate (R01939, EC 2.6.1.39). Catalysed by 2-aminoadipate transaminase: DM39_2460, DM39_4632.
9. 2-Oxoadipate <=> (R)-2-Hydroxyglutarate. Reaction R13011. No gene is listed for this step.
10. (R)-2-Hydroxyglutarate <=> 2-Oxoglutarate (R13036, EC 1.1.-.-). Catalysed by (R)-2-hydroxyglutarate dehydrogenase: DM39_6651.
11. 2-Oxoglutarate <=> Succinate. Reaction R12216. No gene is listed for this step.

Reaction sequence 91 (genes listed for only part of it):
1. Sulfur-carrier protein <=> Adenylyl-[sulfur-carrier protein]. Reaction R07459. No gene is listed for this step.
2. Adenylyl-[sulfur-carrier protein] <=> Thiocarboxy-[sulfur-carrier protein]. Reaction R07461. No gene is listed for this step.
3. New starting compound: Glycine <=> Iminoglycine. Glycine + Oxygen <=> Iminoglycine + Hydrogen peroxide (R07463, EC 1.4.3.19). Catalysed by glycine oxidase: DM39_227.
4. 1-Deoxy-D-xylulose 5-phosphate + Iminoglycine + Thiocarboxy-[sulfur-carrier protein] <=> 2-[(2R,5Z)-2-Carboxy-4-methylthiazol-5(2H)-ylidene]ethyl phosphate. 1-Deoxy-D-xylulose 5-phosphate + Iminoglycine + Thiocarboxy-[sulfur-carrier protein] <=> 2-[(2R,5Z)-2-Carboxy-4-methylthiazol-5(2H)-ylidene]ethyl phosphate + Sulfur-carrier protein + 2 H2O (R10247, EC 2.8.1.10). Catalysed by thiazole synthase: DM39_229.
5. 2-[(2R,5Z)-2-Carboxy-4-methylthiazol-5(2H)-ylidene]ethyl phosphate <=> 2-(2-Carboxy-4-methylthiazol-5-yl)ethyl phosphate. Reaction R09977. No gene is listed for this step.
6. New starting compound: Aminoimidazole ribotide <=> 4-Amino-2-methyl-5-(phosphooxymethyl)pyrimidine. Aminoimidazole ribotide + S-Adenosyl-L-methionine <=> 4-Amino-2-methyl-5-(phosphooxymethyl)pyrimidine + 5'-Deoxyadenosine + L-Methionine + Formate + CO (R03472, EC 4.1.99.17). Catalysed by phosphomethylpyrimidine synthase: thiC (DM39_1099).
7. 4-Amino-2-methyl-5-(phosphooxymethyl)pyrimidine <=> 4-Amino-5-hydroxymethyl-2-methylpyrimidine diphosphate. ATP + 4-Amino-2-methyl-5-(phosphooxymethyl)pyrimidine <=> ADP + 4-Amino-5-hydroxymethyl-2-methylpyrimidine diphosphate (R04509, EC 2.7.4.7). Catalysed by hydroxymethylpyrimidine/phosphomethylpyrimidine kinase: thiD (DM39_2103), DM39_672.
8. 4-Amino-5-hydroxymethyl-2-methylpyrimidine diphosphate + 2-(2-Carboxy-4-methylthiazol-5-yl)ethyl phosphate <=> Thiamin monophosphate. 4-Amino-5-hydroxymethyl-2-methylpyrimidine diphosphate + 2-(2-Carboxy-4-methylthiazol-5-yl)ethyl phosphate <=> Thiamin monophosphate + Diphosphate + CO2 (R10712, EC 2.5.1.3). Catalysed by thiamine-phosphate pyrophosphorylase: DM39_230, DM39_4300.
9. Thiamin monophosphate <=> Thiamin diphosphate. ATP + Thiamin monophosphate <=> ADP + Thiamin diphosphate (R00617, EC 2.7.4.16). Catalysed by thiamine-monophosphate kinase: thiL (DM39_442).

Reaction sequence 92 (genes listed for only part of it):
1. D-Erythrose 4-phosphate <=> 4-Phospho-D-erythronate. Reaction R01825. No gene is listed for this step.
2. 4-Phospho-D-erythronate <=> 2-Oxo-3-hydroxy-4-phosphobutanoate. Reaction R04210. No gene is listed for this step.
3. 2-Oxo-3-hydroxy-4-phosphobutanoate <=> O-Phospho-4-hydroxy-L-threonine. O-Phospho-4-hydroxy-L-threonine + 2-Oxoglutarate <=> 2-Oxo-3-hydroxy-4-phosphobutanoate + L-Glutamate (R05085, EC 2.6.1.52). Catalysed by phosphoserine aminotransferase: serC.
4. O-Phospho-4-hydroxy-L-threonine <=> 2-Amino-3-oxo-4-phosphonooxybutyrate. O-Phospho-4-hydroxy-L-threonine + NAD+ <=> 2-Amino-3-oxo-4-phosphonooxybutyrate + NADH + H+ (R05681, EC 1.1.1.262). Catalysed by 4-hydroxythreonine-4-phosphate dehydrogenase: pdxA (DM39_2800).
5. 2-Amino-3-oxo-4-phosphonooxybutyrate <=> 3-Amino-2-oxopropyl phosphate. 2-Amino-3-oxo-4-phosphonooxybutyrate <=> 3-Amino-2-oxopropyl phosphate + CO2 (R07406, EC 1.1.1.262). Catalysed by 4-hydroxythreonine-4-phosphate dehydrogenase: pdxA.
6. 3-Amino-2-oxopropyl phosphate <=> Pyridoxine phosphate. 3-Amino-2-oxopropyl phosphate + 1-Deoxy-D-xylulose 5-phosphate <=> Pyridoxine phosphate + Orthophosphate + 2 H2O (R05838, EC 2.6.99.2). Catalysed by pyridoxine 5-phosphate synthase: pdxJ (DM39_975).
7. Pyridoxine phosphate <=> Pyridoxal phosphate. Pyridoxine phosphate + Oxygen <=> Hydrogen peroxide + Pyridoxal phosphate (R00278, EC 1.4.3.5). Catalysed by pyridoxamine 5'-phosphate oxidase: pdxH (DM39_2653), DM39_4630.

Reaction sequence 93 (genes listed for only part of it):
1. Cyclohexane-1-carboxylate <=> Cyclohexane-1-carbonyl-CoA. Cyclohexane-1-carboxylate + CoA + ATP <=> Cyclohexane-1-carbonyl-CoA + AMP + Diphosphate (R05620, EC 6.2.1.-). Catalysed by cyclohexanecarboxylate-CoA ligase: aliA (DM39_6479).
2. Cyclohexane-1-carbonyl-CoA <=> Cyclohex-1-ene-1-carbonyl-CoA. Cyclohexane-1-carbonyl-CoA + Acceptor <=> Cyclohex-1-ene-1-carbonyl-CoA + Reduced acceptor (R05619, EC 1.3.-.-). Catalysed by cyclohexanecarboxyl-CoA dehydrogenase: aliB (DM39_6477).
3. Cyclohex-1-ene-1-carbonyl-CoA <=> 2-Hydroxycyclohexane-1-carbonyl-CoA. Reaction R05600. No gene is listed for this step.
4. 2-Hydroxycyclohexane-1-carbonyl-CoA <=> 2-Oxocyclohexane-1-carbonyl-CoA. 2-Hydroxycyclohexane-1-carbonyl-CoA + NAD+ <=> 2-Oxocyclohexane-1-carbonyl-CoA + NADH + H+ (R05582, EC 1.1.1.-). Catalysed by 2-hydroxycyclohexanecarboxyl-CoA dehydrogenase: badH (DM39_6475).
5. 2-Oxocyclohexane-1-carbonyl-CoA <=> Pimeloyl-CoA. 2-Oxocyclohexane-1-carbonyl-CoA + H2O <=> Pimeloyl-CoA (R05592, EC 3.1.2.-). Catalysed by 2-ketocyclohexanecarboxyl-CoA hydrolase: badI (DM39_6476).

Reaction sequence 94 (genes listed for only part of it):
1. D-Glucose 1-phosphate <=> ADP-glucose. Reaction R00948. No gene is listed for this step.
2. ADP-glucose <=> Amylose. Reaction R02421. No gene is listed for this step.
3. Amylose <=> Starch (R02110, EC 2.4.1.18). Catalysed by 1,4-alpha-glucan branching enzyme: glgB (DM39_7061).
4. Starch <=> Maltodextrin. Starch + n H2O <=> (n+1) Maltodextrin (R11261, EC 3.2.1.68). Catalysed by isoamylase: glgX (DM39_7060).
5. Maltodextrin <=> 1-alpha-D-[(1->4)-alpha-D-Glucosyl](n-1)-alpha-D-glucopyranoside (R01824, EC 5.4.99.15). Catalysed by (1->4)-alpha-D-glucan 1-alpha-D-glucosylmutase: treY (DM39_7057).
6. 1-alpha-D-[(1->4)-alpha-D-Glucosyl](n-1)-alpha-D-glucopyranoside <=> alpha,alpha-Trehalose. 1-alpha-D-[(1->4)-alpha-D-Glucosyl](n-1)-alpha-D-glucopyranoside + H2O <=> alpha,alpha-Trehalose + Maltodextrin (R11256, EC 3.2.1.141). Catalysed by maltooligosyltrehalose trehalohydrolase: treZ (DM39_7059).

Reaction sequence 95 (genes listed for only part of it):
1. Acetyl-CoA <=> Acetoacetyl-CoA. Reaction R00238 (DM39_1752, DM39_1869, DM39_2864, DM39_3656, DM39_4152, DM39_4160, DM39_4932, DM39_5590, DM39_6224, DM39_6230, DM39_6439, DM39_6807, DM39_6905, DM39_2810), as in step 28 of reaction sequence 2.
2. Acetoacetyl-CoA + Acetyl-CoA <=> (S)-3-Hydroxy-3-methylglutaryl-CoA. Reaction R01978. No gene is listed for this step.
3. (S)-3-Hydroxy-3-methylglutaryl-CoA <=> Acetoacetate + Acetyl-CoA. Reaction R01360 (DM39_3055), as in step 8 of reaction sequence 14.
4. Acetoacetate <=> (R)-3-Hydroxybutanoate. (R)-3-Hydroxybutanoate + NAD+ <=> Acetoacetate + NADH + H+ (R01361, EC 1.1.1.30). Catalysed by 3-hydroxybutyrate dehydrogenase: DM39_2305, DM39_4985.
5. From the product of step 3: Acetoacetate <=> Acetone. Acetoacetate <=> Acetone + CO2 (R01366, EC 4.1.1.4). Catalysed by acetoacetate decarboxylase: DM39_4984.

Reaction sequence 96 (genes listed for only part of it):
1. L-Glutamate <=> 4-Aminobutanoate. Reaction R00261. No gene is listed for this step.
2. 4-Aminobutanoate <=> Succinate semialdehyde. 4-Aminobutanoate + 2-Oxoglutarate <=> Succinate semialdehyde + L-Glutamate (R01648, EC 2.6.1.19). Catalysed by 4-aminobutyrate aminotransferase: gabT (DM39_5272).
3. Succinate semialdehyde <=> Succinate. Succinate semialdehyde + NAD+ + H2O <=> Succinate + NADH + H+ (R00713, EC 1.2.1.16). Catalysed by succinate-semialdehyde dehydrogenase / glutarate-semialdehyde dehydrogenase: DM39_3469, gabD (DM39_4732), gabD (DM39_5271), DM39_5863, DM39_6340, gabD (DM39_6554). Alternatively: Succinate semialdehyde + NADP+ + H2O <=> Succinate + NADPH + H+ (R00714, EC 1.2.1.16, 1.2.1.79). Catalysed by succinate-semialdehyde dehydrogenase / glutarate-semialdehyde dehydrogenase: DM39_3469, gabD, DM39_5863, DM39_6340.

Reaction sequence 97 (genes listed for only part of it):
1. L-Methionine <=> S-Adenosyl-L-methionine. Orthophosphate + Diphosphate + S-Adenosyl-L-methionine <=> ATP + L-Methionine + H2O (R00177, EC 2.5.1.6). Catalysed by S-adenosylmethionine synthetase: metK (DM39_3175).
2. S-Adenosyl-L-methionine <=> S-Adenosyl-L-homocysteine. S-Adenosyl-L-methionine + DNA cytosine <=> S-Adenosyl-L-homocysteine + 5-Methylcytosine in DNA (R04858, EC 2.1.1.37). Catalysed by DNA (cytosine-5)-methyltransferase 1: DM39_1488.
3. S-Adenosyl-L-homocysteine <=> L-Homocysteine. S-Adenosyl-L-homocysteine + H2O <=> Adenosine + L-Homocysteine (R00192, EC 3.13.2.1). Catalysed by adenosylhomocysteinase: ahcY (DM39_78).
4. L-Serine + L-Homocysteine <=> L-Cystathionine. Reaction R01290. No gene is listed for this step.

Reaction sequence 98 (genes listed for only part of it):
1. L-Arginine <=> Agmatine. L-Arginine <=> Agmatine + CO2 (R00566, EC 4.1.1.19). Catalysed by arginine decarboxylase: DM39_2517, adiA (DM39_5701).
2. Agmatine <=> Putrescine. Agmatine + H2O <=> Putrescine + Urea (R01157, EC 3.5.3.11). Catalysed by agmatinase: speB (DM39_6002), speB (DM39_6814).
3. New starting compound: S-Adenosyl-L-methionine <=> S-Adenosylmethioninamine. Reaction R00178. No gene is listed for this step.
4. S-Adenosylmethioninamine + Putrescine <=> Spermidine. S-Adenosylmethioninamine + Putrescine <=> 5'-Methylthioadenosine + Spermidine (R01920, EC 2.5.1.16). Catalysed by spermidine synthase: DM39_448, DM39_7109.

Reaction sequence 99 (genes listed for only part of it):
1. Putrescine <=> gamma-L-Glutamylputrescine. Reaction R07414. No gene is listed for this step.
2. gamma-L-Glutamylputrescine <=> gamma-Glutamyl-gamma-aminobutyraldehyde. gamma-L-Glutamylputrescine + H2O + Oxygen <=> gamma-Glutamyl-gamma-aminobutyraldehyde + Ammonia + Hydrogen peroxide (R07415, EC 1.4.3.-). Catalysed by gamma-glutamylputrescine oxidase: DM39_3095, DM39_474, DM39_5373, DM39_5712, DM39_6734.

This pathway is Metabolic pathways - Burkholderia cenocepacia DDS 22E-1.
KEGG pathway bcen01100
